# De Novo Triacylglycerol Biosynthesis TG(20:2(11Z,14Z)/24:1(15Z)/20:4(5Z,8Z,11Z,14Z)) (SMP0160424)

Organism: Bos taurus
Category: Metabolite Pathway / Metabolic
Propagated by homology from SMP0034848

## Description
A triglyceride (TG, triacylglycerol, TAG, or triacylglyceride) is an ester derived from glycerol and three fatty acids. Triglycerides are the main constituents of body fat in humans and other animals, as well as vegetable fat. They are also present in the blood to enable the bidirectional transference of adipose fat and blood glucose from the liver, and are a major component of human skin oils. (Wikipedia) De novo biosynthesis of triglycerides is also known as the phosphatidic acid pathway, and it is mainly associated with the liver and adipose tissue. All membrane-localized enzymes are coloured dark green in the image. First, dihydroxyacetone phosphate (or glycerone phosphate) from glycolysis is used by the cytosolic enzyme glycerol-3-phosphate dehydrogenase [NAD(+)] to synthesize sn-glycerol 3-phosphate. Second, the mitochondrial outer membrane enzyme glycerol-3-phosphate acyltransferase esterifies an acyl-group to the sn-1 position of sn-glycerol 3-phosphate to form 1-acyl-sn-glycerol 3-phosphate (lysophosphatidic acid or LPA). The next three steps are localized to the endoplasmic reticulum membrane. The enzyme 1-acyl-sn-glycerol-3-phosphate acyltransferase converts LPA into phosphatidic acid (1,2-diacyl-sn-glycerol 3-phosphate) by esterifying an acyl-group to the sn-2 position of the glycerol backbone. Next, magnesium-dependent phosphatidate phosphatase catalyzes the conversion of phosphatidic acid into diacylglycerol. Last, the enzyme diacylglycerol O-acyltransferase synthesizes triacylglycerol from diacylglycerol and a fatty acyl-CoA.

## Reactions among these elements
1. Dihydroxyacetone phosphate + NADH => Glycerol 3-phosphate + NAD; catalysed by Glycerol-3-phosphate dehydrogenase [NAD(+)], cytoplasmic (GPD1)
2. Eicosadienoyl-CoA + Glycerol 3-phosphate => Coenzyme A + LysoPA(20:2(11Z,14Z)/0:0); catalysed by Glycerol-3-phosphate acyltransferase (GNPAT)
3. LysoPA(20:2(11Z,14Z)/0:0) + Nervonoyl-CoA => Coenzyme A + PA(20:2(11Z,14Z)/24:1(15Z)); catalysed by 1-Acyl-sn-glycerol-3-phosphate acyltransferase (AGPAT1)
4. PA(20:2(11Z,14Z)/24:1(15Z)) + Water => DG(20:2(11Z,14Z)/24:1(15Z)/0:0) + Phosphate; catalysed by Phosphatidate phosphatase
5. DG(20:2(11Z,14Z)/24:1(15Z)/0:0) + Arachidonyl-CoA => TG(20:2(11Z,14Z)/24:1(15Z)/20:4(5Z,8Z,11Z,14Z)) + Coenzyme A; catalysed by Diacylglycerol O-acyltransferase

## Proteins
Glycerol-3-phosphate dehydrogenase [NAD(+)], cytoplasmic (GPD1, Q5EA88)

## Metabolites
Arachidonyl-CoA; Coenzyme A; DG(20:2(11Z,14Z)/24:1(15Z)/0:0); Dihydroxyacetone phosphate; Eicosadienoyl-CoA; Glycerol 3-phosphate; Hydrogen Ion; LysoPA(20:2(11Z,14Z)/0:0); NAD; NADH; Nervonoyl-CoA; PA(20:2(11Z,14Z)/24:1(15Z)); Phosphate; TG(20:2(11Z,14Z)/24:1(15Z)/20:4(5Z,8Z,11Z,14Z)); Water

## References
PMID 16305752, PMID 16276094, PMID 11860120, PMID 19393038, PMID 11827942, PMID 12077321